7120_Two-cell_model (extrevaro/CYANICA): Glycine, serine, threonine, cysteine, methionine and lysine biosynthesis
Organism: an organism or community that the file does not name
127 reactions and 83 genes.

reaction | equation | compartment | EC | gene rule | PMID
R00009: hydrogen-peroxide:hydrogen-peroxide oxidoreductase | 2 Hydrogen peroxide -> 2 H2O + O2 | vegetative cell cytoplasm | 1.11.1.6 | alr0998 or alr3090 | -
R00470: 4-Hydroxy-2-oxoglutarate glyoxylate-lyase | 4-Hydroxy-2-oxoglutarate <-> Glyoxylate + Pyruvate | vegetative cell cytoplasm | 4.1.3.16 | all4771 | -
R00585: L-Serine:pyruvate aminotransferase | Pyruvate + L-Serine <-> L-Alanine + Hydroxypyruvate | vegetative cell cytoplasm | 2.6.1.44, 2.6.1.45, 2.6.1.51 | alr1004 | -
R00588: L-Serine:glyoxylate aminotransferase | Glyoxylate + L-Serine <-> Glycine + Hydroxypyruvate | vegetative cell cytoplasm | 2.6.1.44, 2.6.1.45, 2.6.1.51 | alr1004 | -
R00366: Aminoacetic acid:oxygen oxidoreductase (deaminating) | H2O + O2 + Glycine -> Hydrogen peroxide + Glyoxylate + NH3 | vegetative cell cytoplasm | 1.4.3.3 | all3519 or all2776 or all1354 | -
R00013: Glyoxylate carboxy-lyase (dimerizing) | 2 Glyoxylate -> CO2 + 2-Hydroxy-3-oxopropanoate | vegetative cell cytoplasm | 4.1.1.47 | all3555 | -
R01747: (R)-Glycerate:NADP+ oxidoreductase | H+ + NADPH + 2-Hydroxy-3-oxopropanoate -> NADP+ + D-Glycerate | vegetative cell cytoplasm | 1.1.1.60 | alr3358 | -
R01392: D-Glycerate:NADP+ 2-oxidoreductase | NADP+ + D-Glycerate <-> H+ + NADPH + Hydroxypyruvate | vegetative cell cytoplasm | 1.1.1.81 | alr1890 or all8087 | -
R01514: ATP:(R)-glycerate 3-phosphotransferase | ATP + D-Glycerate -> ADP + 3-Phospho-D-glycerate | vegetative cell cytoplasm | 2.7.1.31 | alr2873 | -
R01513: 3-Phospho-D-glycerate:NAD+ 2-oxidoreductase | NAD+ + 3-Phospho-D-glycerate <-> H+ + NADH + 3-Phosphonooxypyruvate | vegetative cell cytoplasm | 1.1.1.95 | alr1890 | -
R04173: 3-Phosphoserine:2-oxoglutarate aminotransferase | 2-Oxoglutarate + O-Phospho-L-serine <-> L-Glutamate + 3-Phosphonooxypyruvate | vegetative cell cytoplasm | 2.6.1.52 | all1683 | -
R00372: Glycine:2-oxoglutarate aminotransferase | Glyoxylate + L-Glutamate -> 2-Oxoglutarate + Glycine | vegetative cell cytoplasm | 2.6.1.4, 2.6.1.44, 2.6.1.45, 2.6.1.51 | alr1004 or alr2765 | -
R00896a: L-Cysteine:2-oxoglutarate aminotransferase | 2-Oxoglutarate + L-Cysteine <-> Mercaptopyruvate + L-Glutamate | vegetative cell cytoplasm | 2.6.1.1 | alr4853 | -
R00908: 3-Aminopropanoate:2-oxoglutarate aminotransferase | 2-Oxoglutarate + beta-Alanine <-> L-Glutamate + 3-Oxopropanoate | vegetative cell cytoplasm | 2.6.1.19, 2.6.1.55 | alr2398 | -
R06977: L-2,4-diaminobutyrate:2-oxoglutarate 4-aminotransferase | L-Glutamate + L-Aspartate 4-semialdehyde <-> 2-Oxoglutarate + L-2,4-Diaminobutanoate | vegetative cell cytoplasm | 2.6.1.76 | all0396 | -
R00896b: L-Cysteine:2-oxoglutarate aminotransferase | 2-Oxoglutarate + L-Cysteine <-> Mercaptopyruvate + D-Glutamate | vegetative cell cytoplasm | 2.6.1.1 | alr4853 | -
R03105: 3-Mercaptopyruvate:cyanide sulfurtransferase | Sulfite + Mercaptopyruvate <-> Pyruvate + Thiosulfate | vegetative cell cytoplasm | 2.8.1.2 | all0903 or all3918 | -
R01286: Beta-cystathionase | H2O + L-Cystathionine <-> Pyruvate + NH3 + L-Homocysteine | vegetative cell cytoplasm | 4.4.1.8 | alr1600 | -
R10147: L-aspartate-4-semialdehyde hydro-lyase [adding pyruvate and cyclizing; (2S,4S)-4-hydroxy-2,3,4,5-tetrahydrodipicolinate-forming] | Pyruvate + L-Aspartate 4-semialdehyde <-> H2O + (2S,4S)-4-Hydroxy-2,3,4,5-tetrahydrodipicolinate | vegetative cell cytoplasm | 4.3.3.7 | all3679 | -
R04199: 2,3,4,5-Tetrahydrodipicolinate:NADP+ oxidoreductase | (2S,4S)-4-Hydroxy-2,3,4,5-tetrahydrodipicolinate + NADPH + H+ -> 2,3,4,5-Tetrahydrodipicolinate + NADP+ + H2O | vegetative cell cytoplasm | 1.17.1.8 | alr2542 | -
R07613: LL-2,6-diaminoheptanedioate:2-oxoglutarate aminotransferase | H2O + L-Glutamate + 2,3,4,5-Tetrahydrodipicolinate -> 2-Oxoglutarate + LL-2,6-Diaminoheptanedioate | vegetative cell cytoplasm | 2.6.1.83 | all4327 or alr2765 or alr5103 | -
R07396: 2-keto-4-methylthiobutyrate transamination | 4-Methylthio-2-oxobutanoic acid + L-Glutamate <-> L-Methionine + 2-Oxoglutarate | vegetative cell cytoplasm | 2.6.1.57 | - | -
R00177: ATP:L-methione S-adenosyltransferase | ATP + H2O + L-Methionine -> Pi + PPi + S-Adenosyl-L-methionine | vegetative cell cytoplasm | 2.5.1.6 | all3244 or alr4124 | -
R00178: S-Adenosyl-L-methionine carboxy-lyase | H+ + S-Adenosyl-L-methionine -> CO2 + S-Adenosylmethioninamine | vegetative cell cytoplasm | 4.1.1.50 | - | -
R04858: S-Adenosyl-L-methionine:DNA (cytosine-5-)-methyltransferase | S-Adenosyl-L-methionine -> S-Adenosyl-L-homocysteine | vegetative cell cytoplasm | 2.1.1.37 | all0934 or all7270 or all7369 or alr2276 or alr4173 or alr4815 | -
R00192: S-Adenosyl-L-homocysteine hydrolase | H2O + S-Adenosyl-L-homocysteine -> Adenosine + L-Homocysteine | vegetative cell cytoplasm | 3.3.1.1 | alr1414 | -
R00946: 5-Methyltetrahydrofolate:L-homocysteine S-methyltransferase | L-Homocysteine + 5-Methyltetrahydrofolate -> L-Methionine + Tetrahydrofolate | vegetative cell cytoplasm | 2.1.1.13 | alr0308 | -
R00945: 5,10-Methylenetetrahydrofolate:glycine hydroxymethyltransferase | H2O + Glycine + 5,10-Methylenetetrahydrofolate <-> L-Serine + Tetrahydrofolate | vegetative cell cytoplasm | 2.1.2.1 | alr4806 | -
R00220: L-serine ammonia-lyase | L-Serine -> Pyruvate + NH3 | vegetative cell cytoplasm | 4.3.1.17, 4.3.1.19 | all0262 or alr4232 | -
R00586: serine O-acetyltransferase | Acetyl-CoA + L-Serine -> CoA + O-Acetyl-L-serine | vegetative cell cytoplasm | 2.3.1.30 | all4037 or alr1404 | -
R00897: O3-Acetyl-L-serine acetate-lyase (adding hydrogen sulfide) | O-Acetyl-L-serine + Hydrogen sulfide -> Acetate + L-Cysteine | vegetative cell cytoplasm | 2.5.1.47, 2.5.1.49, 2.5.1.65, 4.2.1.22 | all1169 or all2521 or alr4416 or alr4552 or alr7586 | -
R01221: glycine synthase | NAD+ + Glycine + Tetrahydrofolate -> H+ + CO2 + NH3 + NADH + 5,10-Methylenetetrahydrofolate | vegetative cell cytoplasm | - | (all4607 and all4608 and alr4745) and all4609 | -
R02735: LL-2,6-Diaminoheptanedioate 2-epimerase | LL-2,6-Diaminoheptanedioate <-> meso-2,6-Diaminoheptanedioate | vegetative cell cytoplasm | 5.1.1.7 | alr2048 or alr4841 | -
R00451: meso-2,6-Diaminoheptanedioate carboxy-lyase | meso-2,6-Diaminoheptanedioate -> CO2 + L-Lysine | vegetative cell cytoplasm | 2.7.2.4, 4.1.1.20 | all2997 | -
R00462: L-Lysine carboxy-lyase | L-Lysine -> CO2 + Cadaverine | vegetative cell cytoplasm | 4.1.1.18 | all4887 | -
R02788: UDP-N-acetylmuramoyl-L-alanyl-D-glutamate:meso-2,6- | ATP + meso-2,6-Diaminoheptanedioate + UDP-N-acetylmuramoyl-L-alanyl-D-glutamate -> ADP + Pi + UDP-N-acetylmuramoyl-L-alanyl-D-gamma-glutamyl-meso-2,6-diaminopimelate | vegetative cell cytoplasm | 6.3.2.10, 6.3.2.13 | all1663 | -
R07650: L-2,4-diaminobutanoate carboxy-lyase | L-2,4-Diaminobutanoate -> 1,3-Diaminopropane + CO2 | vegetative cell cytoplasm | 4.1.1.86 | all0395 | -
R03139: 1,3-Diaminopropane:oxygen oxidoreductase (deaminating) | H2O + 1,3-Diaminopropane + O2 -> Hydrogen peroxide + NH3 + 3-Aminopropanal | vegetative cell cytoplasm | 1.4.3.21 | alr3431 | -
R00904: beta-Aminopropion aldehyde:NAD+ oxidoreductase | H2O + NAD+ + 3-Aminopropanal <-> H+ + NADH + beta-Alanine | vegetative cell cytoplasm | 1.2.1.19, 1.2.1.3, 1.2.1.5 | alr3672 or alr3771 | -
R00751: L-Threonine acetaldehyde-lyase | L-Threonine <-> Acetaldehyde + Glycine | vegetative cell cytoplasm | 4.1.2.5 | alr3296 | -
R06171: L-Allothreonine acetaldehyde-lyase | L-Allothreonine <-> Acetaldehyde + Glycine | vegetative cell cytoplasm | 4.1.2.5 | alr3296 | -
R00365: glycine:NAD+ oxidoreductase (deaminating) | H+ + Glyoxylate + NH3 + NADH -> H2O + NAD+ + Glycine | vegetative cell cytoplasm | 1.4.1.1 | alr2355 | -
R00466: Glyoxylate:oxygen oxidoreductase | H2O + O2 + Glyoxylate -> Hydrogen peroxide + Oxalate | vegetative cell cytoplasm | 1.2.3.5 | alr0058 | -
R00522: Oxalate carboxy-lyase | Oxalate -> CO2 + Formate | vegetative cell cytoplasm | 4.1.1.2 | - | -
R03146: Formate:ferricytochrome-b1 oxidoreductase | Formate + 2 Ferricytochrome b1 -> CO2 + 2 Ferrocytochrome b1 + 2 H+ | vegetative cell cytoplasm | 1.2.2.1 | - | -
R07363: 1,2-dihydroxy-5-(methylthio)pent-1-en-3-one:oxygen oxidoreductase | O2 + 1,2-Dihydroxy-5-(methylthio)pent-1-en-3-one <-> Formate + CO + 3-(Methylthio)propionic acid | vegetative cell cytoplasm | 1.13.11.53, 1.13.11.54 | all2724 | -
R07364: 1,2-dihydroxy-5-(methylthio)pent-1-en-3-one:oxygen oxidoreductase | O2 + 1,2-Dihydroxy-5-(methylthio)pent-1-en-3-one <-> Formate + 4-Methylthio-2-oxobutanoic acid | vegetative cell cytoplasm | 1.13.11.53, 1.13.11.54 | all2724 | -
R00480: ATP:L-aspartate 4-phosphotransferase | ATP + L-Aspartate -> ADP + 4-Phospho-L-aspartate | vegetative cell cytoplasm | 1.1.1.3, 2.7.2.4 | alr3644 | -
R02291: L-Aspartate-4-semialdehyde:NADP+ oxidoreductase (phosphorylating) | H+ + NADPH + 4-Phospho-L-aspartate -> Pi + NADP+ + L-Aspartate 4-semialdehyde | vegetative cell cytoplasm | 1.2.1.11 | all3680 | -
R01775: L-Homoserine:NADP+ oxidoreductase | H+ + NADPH + L-Aspartate 4-semialdehyde -> NADP+ + L-Homoserine | vegetative cell cytoplasm | 1.1.1.3, 2.7.2.4 | all4120 | -
R01771: ATP:L-homoserine O-phosphotransferase | ATP + L-Homoserine -> ADP + O-Phospho-L-homoserine | vegetative cell cytoplasm | 2.7.1.39, 3.1.3.3 | alr0346 | -
R01466: O-Phospho-L-homoserine phospho-lyase (adding water) | H2O + O-Phospho-L-homoserine -> Pi + L-Threonine | vegetative cell cytoplasm | 4.2.3.1 | all2072 or alr3293 | -
R01776: Acetyl-CoA:L-homoserine O-acetyltransferase | Acetyl-CoA + L-Homoserine -> CoA + O-Acetyl-L-homoserine | vegetative cell cytoplasm | 2.3.1.31 | all1161 | -
R01287: O-Acetyl-L-homoserine acetate-lyase (adding methanethiol) | Hydrogen sulfide + O-Acetyl-L-homoserine -> L-Homocysteine + Acetate | vegetative cell cytoplasm | 2.5.1.49 | - | -
R00582: L-O-Phosphoserine phosphohydrolase | H2O + O-Phospho-L-serine -> Pi + L-Serine | vegetative cell cytoplasm | 2.7.1.39, 3.1.3.3 | all1758 | -
R00944: 10-Formyltetrahydrofolate amidohydrolase | H2O + 10-Formyltetrahydrofolate -> Formate + Tetrahydrofolate | vegetative cell cytoplasm | 3.5.1.10 | alr1623 | -
R01334: 2-Phosphoglycolate phosphohydrolase | H2O + 2-Phosphoglycolate -> Pi + Glycolate | vegetative cell cytoplasm | 3.1.3.18 | all0135 or all2681 or alr4944 | -
R00475: (S)-2-Hydroxy-acid:oxygen 2-oxidoreductase | O2 + Glycolate -> Hydrogen peroxide + Glyoxylate | vegetative cell cytoplasm | 1.1.3.15 | all0170 or (all0623 and all0624 and alr5269) | -
R00476m: Glycolate:(acceptor) 2-oxidoreductase | NAD+ + Glycolate -> H+ + Glyoxylate + NADH | vegetative cell cytoplasm | 1.1.99.14 | alr5269 and all4443 | -
R01402: 5'-Methylthioadenosine:orthophosphate | Pi + 5'-Methylthioadenosine -> Adenine + S-Methyl-5-thio-D-ribose 1-phosphate | vegetative cell cytoplasm | 2.4.2.28 | alr4054 | -
R04420: 5-Methylthio-5-deoxy-D-ribose-1-phosphate ketol-isomerase | S-Methyl-5-thio-D-ribose 1-phosphate <-> S-Methyl-5-thio-D-ribulose 1-phosphate | vegetative cell cytoplasm | 5.3.1.23 | all3566 | -
R07392: S-Methyl-5-thio-D-ribulose-1-phosphate hydro-lyase | S-Methyl-5-thio-D-ribulose 1-phosphate -> 2,3-Diketo-5-methylthiopentyl-1-phosphate + H2O | vegetative cell cytoplasm | 4.2.1.109 | all1723 | -
R07395: 5-(Methylthio)-2,3-dioxopentyl-phosphate phosphohydrolase | 2,3-Diketo-5-methylthiopentyl-1-phosphate + H2O -> 1,2-Dihydroxy-5-(methylthio)pent-1-en-3-one + Pi | vegetative cell cytoplasm | 3.1.3.77 | - | -
R03140: D-Ribulose 1,5-bisphosphate carboxy-lyase (dimerizing) | O2 + D-Ribulose 1,5-bisphosphate -> 2-Phosphoglycolate + 3-Phospho-D-glycerate | vegetative cell carboxysome | 4.1.1.39 | alr1524 and alr1526 | -
hR00009: R00009 | 2 Hydrogen peroxide -> 2 H2O + O2 | heterocyst cytoplasm | 1.11.1.6 | alr0998 or alr3090 | -
hR00470: R00470 | 4-Hydroxy-2-oxoglutarate <-> Glyoxylate + Pyruvate | heterocyst cytoplasm | 4.1.3.16 | all4771 | -
hR00585: R00585 | Pyruvate + L-Serine <-> L-Alanine + Hydroxypyruvate | heterocyst cytoplasm | 2.6.1.44, 2.6.1.45, 2.6.1.51 | alr1004 | -
hR00588: R00588 | Glyoxylate + L-Serine <-> Glycine + Hydroxypyruvate | heterocyst cytoplasm | 2.6.1.44, 2.6.1.45, 2.6.1.51 | alr1004 | -
hR00366: R00366 | H2O + O2 + Glycine -> Hydrogen peroxide + Glyoxylate + NH3 | heterocyst cytoplasm | 1.4.3.3 | all3519 or all2776 or all1354 | -
hR00013: R00013 | 2 Glyoxylate -> CO2 + 2-Hydroxy-3-oxopropanoate | heterocyst cytoplasm | 4.1.1.47 | all3555 | -
hR01747: R01747 | H+ + NADPH + 2-Hydroxy-3-oxopropanoate -> NADP+ + D-Glycerate | heterocyst cytoplasm | 1.1.1.60 | alr3358 | -
hR01392: R01392 | NADP+ + D-Glycerate <-> H+ + NADPH + Hydroxypyruvate | heterocyst cytoplasm | 1.1.1.81 | alr1890 or all8087 | -
hR01514: R01514 | ATP + D-Glycerate -> ADP + 3-Phospho-D-glycerate | heterocyst cytoplasm | 2.7.1.31 | alr2873 | -
hR01513: R01513 | NAD+ + 3-Phospho-D-glycerate <-> H+ + NADH + 3-Phosphonooxypyruvate | heterocyst cytoplasm | 1.1.1.95 | alr1890 | -
hR04173: R04173 | 2-Oxoglutarate + O-Phospho-L-serine <-> L-Glutamate + 3-Phosphonooxypyruvate | heterocyst cytoplasm | 2.6.1.52 | all1683 | -
hR00372: R00372 | Glyoxylate + L-Glutamate -> 2-Oxoglutarate + Glycine | heterocyst cytoplasm | 2.6.1.4, 2.6.1.44, 2.6.1.45, 2.6.1.51 | alr1004 or alr2765 | -
hR00896a: R00896a | 2-Oxoglutarate + L-Cysteine <-> Mercaptopyruvate + L-Glutamate | heterocyst cytoplasm | 2.6.1.1 | alr4853 | -
hR00908: R00908 | 2-Oxoglutarate + beta-Alanine <-> L-Glutamate + 3-Oxopropanoate | heterocyst cytoplasm | 2.6.1.19, 2.6.1.55 | alr2398 | -
hR06977: R06977 | L-Glutamate + L-Aspartate 4-semialdehyde <-> 2-Oxoglutarate + L-2,4-Diaminobutanoate | heterocyst cytoplasm | 2.6.1.76 | all0396 | -
hR00896b: R00896b | 2-Oxoglutarate + L-Cysteine <-> Mercaptopyruvate + D-Glutamate | heterocyst cytoplasm | 2.6.1.1 | alr4853 | -
hR03105: R03105 | Sulfite + Mercaptopyruvate <-> Pyruvate + Thiosulfate | heterocyst cytoplasm | 2.8.1.2 | all0903 or all3918 | -
hR01286: R01286 | H2O + L-Cystathionine <-> Pyruvate + NH3 + L-Homocysteine | heterocyst cytoplasm | 4.4.1.8 | alr1600 | -
hR10147: R10147 | Pyruvate + L-Aspartate 4-semialdehyde <-> H2O + (2S,4S)-4-Hydroxy-2,3,4,5-tetrahydrodipicolinate | heterocyst cytoplasm | 4.3.3.7 | all3679 | -
hR04199: R04199 | (2S,4S)-4-Hydroxy-2,3,4,5-tetrahydrodipicolinate + NADPH + H+ -> 2,3,4,5-Tetrahydrodipicolinate + NADP+ + H2O | heterocyst cytoplasm | 1.17.1.8 | alr2542 | -
hR07613: R07613 | H2O + L-Glutamate + 2,3,4,5-Tetrahydrodipicolinate -> 2-Oxoglutarate + LL-2,6-Diaminoheptanedioate | heterocyst cytoplasm | 2.6.1.83 | all4327 or alr2765 or alr5103 | -
hR07396: R07396 | 4-Methylthio-2-oxobutanoic acid + L-Glutamate <-> L-Methionine + 2-Oxoglutarate | heterocyst cytoplasm | 2.6.1.57 | - | -
hR00177: R00177 | ATP + H2O + L-Methionine -> Pi + PPi + S-Adenosyl-L-methionine | heterocyst cytoplasm | 2.5.1.6 | all3244 or alr4124 | -
hR00178: R00178 | H+ + S-Adenosyl-L-methionine -> CO2 + S-Adenosylmethioninamine | heterocyst cytoplasm | 4.1.1.50 | - | -
hR04858: R04858 | S-Adenosyl-L-methionine -> S-Adenosyl-L-homocysteine | heterocyst cytoplasm | 2.1.1.37 | all0934 or all7270 or all7369 or alr2276 or alr4173 or alr4815 | -
hR00192: R00192 | H2O + S-Adenosyl-L-homocysteine -> Adenosine + L-Homocysteine | heterocyst cytoplasm | 3.3.1.1 | alr1414 | -
hR00946: R00946 | L-Homocysteine + 5-Methyltetrahydrofolate -> L-Methionine + Tetrahydrofolate | heterocyst cytoplasm | 2.1.1.13 | alr0308 | -
hR00945: R00945 | H2O + Glycine + 5,10-Methylenetetrahydrofolate <-> L-Serine + Tetrahydrofolate | heterocyst cytoplasm | 2.1.2.1 | alr4806 | -
hR00220: R00220 | L-Serine -> Pyruvate + NH3 | heterocyst cytoplasm | 4.3.1.17, 4.3.1.19 | all0262 or alr4232 | -
hR00586: R00586 | Acetyl-CoA + L-Serine -> CoA + O-Acetyl-L-serine | heterocyst cytoplasm | 2.3.1.30 | all4037 or alr1404 | -
hR00897: R00897 | O-Acetyl-L-serine + Hydrogen sulfide -> Acetate + L-Cysteine | heterocyst cytoplasm | 2.5.1.47, 2.5.1.49, 2.5.1.65, 4.2.1.22 | all1169 or all2521 or alr4416 or alr4552 or alr7586 | -
hR01221: R01221 | NAD+ + Glycine + Tetrahydrofolate -> H+ + CO2 + NH3 + NADH + 5,10-Methylenetetrahydrofolate | heterocyst cytoplasm | - | (all4607 and all4608 and alr4745) and all4609 | -
hR02735: R02735 | LL-2,6-Diaminoheptanedioate <-> meso-2,6-Diaminoheptanedioate | heterocyst cytoplasm | 5.1.1.7 | alr2048 or alr4841 | -
hR00451: R00451 | meso-2,6-Diaminoheptanedioate -> CO2 + L-Lysine | heterocyst cytoplasm | 2.7.2.4, 4.1.1.20 | all2997 | -
hR00462: R00462 | L-Lysine -> CO2 + Cadaverine | heterocyst cytoplasm | 4.1.1.18 | all4887 | -
hR02788: R02788 | ATP + meso-2,6-Diaminoheptanedioate + UDP-N-acetylmuramoyl-L-alanyl-D-glutamate -> ADP + Pi + UDP-N-acetylmuramoyl-L-alanyl-D-gamma-glutamyl-meso-2,6-diaminopimelate | heterocyst cytoplasm | 6.3.2.10, 6.3.2.13 | all1663 | -
hR07650: R07650 | L-2,4-Diaminobutanoate -> 1,3-Diaminopropane + CO2 | heterocyst cytoplasm | 4.1.1.86 | all0395 | -
hR03139: R03139 | H2O + 1,3-Diaminopropane + O2 -> Hydrogen peroxide + NH3 + 3-Aminopropanal | heterocyst cytoplasm | 1.4.3.21 | alr3431 | -
hR00904: R00904 | H2O + NAD+ + 3-Aminopropanal <-> H+ + NADH + beta-Alanine | heterocyst cytoplasm | 1.2.1.19, 1.2.1.3, 1.2.1.5 | alr3672 or alr3771 | -
hR00751: R00751 | L-Threonine <-> Acetaldehyde + Glycine | heterocyst cytoplasm | 4.1.2.5 | alr3296 | -
hR06171: R06171 | L-Allothreonine <-> Acetaldehyde + Glycine | heterocyst cytoplasm | 4.1.2.5 | alr3296 | -
hR00365: R00365 | H+ + Glyoxylate + NH3 + NADH -> H2O + NAD+ + Glycine | heterocyst cytoplasm | 1.4.1.1 | alr2355 | -
hR00466: R00466 | H2O + O2 + Glyoxylate -> Hydrogen peroxide + Oxalate | heterocyst cytoplasm | 1.2.3.5 | alr0058 | -
hR00522: R00522 | Oxalate -> CO2 + Formate | heterocyst cytoplasm | 4.1.1.2 | - | -
hR03146: R03146 | Formate + 2 Ferricytochrome b1 -> CO2 + 2 Ferrocytochrome b1 + 2 H+ | heterocyst cytoplasm | 1.2.2.1 | - | -
hR07363: R07363 | O2 + 1,2-Dihydroxy-5-(methylthio)pent-1-en-3-one <-> Formate + CO + 3-(Methylthio)propionic acid | heterocyst cytoplasm | 1.13.11.53, 1.13.11.54 | all2724 | -
hR07364: R07364 | O2 + 1,2-Dihydroxy-5-(methylthio)pent-1-en-3-one <-> Formate + 4-Methylthio-2-oxobutanoic acid | heterocyst cytoplasm | 1.13.11.53, 1.13.11.54 | all2724 | -
hR00480: R00480 | ATP + L-Aspartate -> ADP + 4-Phospho-L-aspartate | heterocyst cytoplasm | 1.1.1.3, 2.7.2.4 | alr3644 | -
hR02291: R02291 | H+ + NADPH + 4-Phospho-L-aspartate -> Pi + NADP+ + L-Aspartate 4-semialdehyde | heterocyst cytoplasm | 1.2.1.11 | all3680 | -
hR01775: R01775 | H+ + NADPH + L-Aspartate 4-semialdehyde -> NADP+ + L-Homoserine | heterocyst cytoplasm | 1.1.1.3, 2.7.2.4 | all4120 | -
hR01771: R01771 | ATP + L-Homoserine -> ADP + O-Phospho-L-homoserine | heterocyst cytoplasm | 2.7.1.39, 3.1.3.3 | alr0346 | -
hR01466: R01466 | H2O + O-Phospho-L-homoserine -> Pi + L-Threonine | heterocyst cytoplasm | 4.2.3.1 | all2072 or alr3293 | -
hR01776: R01776 | Acetyl-CoA + L-Homoserine -> CoA + O-Acetyl-L-homoserine | heterocyst cytoplasm | 2.3.1.31 | all1161 | -
hR01287: R01287 | Hydrogen sulfide + O-Acetyl-L-homoserine -> L-Homocysteine + Acetate | heterocyst cytoplasm | 2.5.1.49 | - | -
hR00582: R00582 | H2O + O-Phospho-L-serine -> Pi + L-Serine | heterocyst cytoplasm | 2.7.1.39, 3.1.3.3 | all1758 | -
hR00944: R00944 | H2O + 10-Formyltetrahydrofolate -> Formate + Tetrahydrofolate | heterocyst cytoplasm | 3.5.1.10 | alr1623 | -
hR01334: R01334 | H2O + 2-Phosphoglycolate -> Pi + Glycolate | heterocyst cytoplasm | 3.1.3.18 | all0135 or all2681 or alr4944 | -
hR00475: R00475 | O2 + Glycolate -> Hydrogen peroxide + Glyoxylate | heterocyst cytoplasm | 1.1.3.15 | all0170 or (all0623 and all0624 and alr5269) | -
hR00476m: R00476m | NAD+ + Glycolate -> H+ + Glyoxylate + NADH | heterocyst cytoplasm | 1.1.99.14 | alr5269 and all4443 | -
hR01402: R01402 | Pi + 5'-Methylthioadenosine -> Adenine + S-Methyl-5-thio-D-ribose 1-phosphate | heterocyst cytoplasm | 2.4.2.28 | alr4054 | -
hR04420: R04420 | S-Methyl-5-thio-D-ribose 1-phosphate <-> S-Methyl-5-thio-D-ribulose 1-phosphate | heterocyst cytoplasm | 5.3.1.23 | all3566 | -
hR07392: R07392 | S-Methyl-5-thio-D-ribulose 1-phosphate -> 2,3-Diketo-5-methylthiopentyl-1-phosphate + H2O | heterocyst cytoplasm | 4.2.1.109 | all1723 | -
hR07395: R07395 | 2,3-Diketo-5-methylthiopentyl-1-phosphate + H2O -> 1,2-Dihydroxy-5-(methylthio)pent-1-en-3-one + Pi | heterocyst cytoplasm | 3.1.3.77 | - | -

Genes: alr0998, alr3090, all3555, all3244, alr4124, alr1414, all0262, alr4232, alr2355, all3519, all2776, all1354, alr1004, alr2765, all2997, all4887, alr0058, all4771, all0170, all0623, all0624, alr5269, all4443, alr3644, all1758, all4037, alr1404, alr3296, alr4853, all1169, all2521, alr4416, alr4552, alr7586, alr3672, alr3771, alr2398, alr1623, alr4806, alr0308, all4607, all4608, alr4745, all4609, alr1600, all0135, all2681, alr4944, alr1890, all8087, alr4054, all2072, alr3293, alr2873, alr3358, alr0346, all4120, all1161, all3680, alr2048, alr4841, all1663, all0903, all3918, alr3431, alr1524, alr1526, all1683, alr2542, all3566, all0934, all7270, all7369, alr2276, alr4173, alr4815, all0396, all2724, all1723, all4327, alr5103, all0395, all3679